glycolysis III (from glucose) in an organism or community that the file does not name
Subsystem of HS (PaulineGHG/aucomana), a genome-scale metabolic model of an organism or community that the file does not name. It holds 11 reactions and 25 genes.

reaction | equation | compartment | EC | gene rule | PMID
phosphopyruvate hydratase | 2-phospho-D-glycerate ⇌ H2O + phosphoenolpyruvate | cytosol | - | (CP000802_1_2914) or (CP000802_1_1646) | -
pyruvate kinase I | H+ + phosphoenolpyruvate + ADP → pyruvate + ATP | cytosol | - | (CP000802_1_1749) or (CP000802_1_1941) | -
2,3-bisphosphoglycerate-independent phosphoglycerate mutase | 2-phospho-D-glycerate ⇌ 3-phospho-D-glycerate | cytosol | - | (CP000802_1_0806) or (CP000802_1_3826) or (CP000802_1_4629) | -
phosphoglycerate kinase | 3-phospho-D-glycerate + ATP ⇌ 3-phospho-D-glyceroyl phosphate + ADP | cytosol | - | CP000802_1_3081 | -
glyceraldehyde-3-phosphate dehydrogenase (phosphorylating) | D-glyceraldehyde 3-phosphate + phosphate + NAD+ ⇌ H+ + 3-phospho-D-glyceroyl phosphate + NADH | cytosol | - | (CP000802_1_1855) or (CP000802_1_1494) | -
2,3-bisphosphoglycerate-independent phosphoglycerate mutase | 2-phospho-D-glycerate ⇌ 3-phospho-D-glycerate | cytosol | - | (CP000802_1_0806) or (CP000802_1_3826) or (CP000802_1_4629) | -
glucokinase | D-glucopyranose + ATP → D-glucopyranose 6-phosphate + ADP + H+ | cytosol | - | (CP000802_1_1236) or (CP000802_1_3413) or (CP000802_1_1298) or (CP000802_1_1660) or (CP000802_1_2514) or (CP000802_1_1297) or (CP000802_1_0719) | -
glucose-6-phosphate isomerase | D-glucopyranose 6-phosphate ⇌ β-D-fructofuranose 6-phosphate | cytosol | - | CP000802_1_4264 | -
6-phosphofructokinase | β-D-fructofuranose 6-phosphate + ATP → ADP + β-D-fructose 1,6-bisphosphate + H+ | cytosol | - | (CP000802_1_1796) or (CP000802_1_4145) | -
fructose-bisphosphate aldolase | β-D-fructose 1,6-bisphosphate ⇌ glycerone phosphate + D-glyceraldehyde 3-phosphate | cytosol | - | (CP000802_1_2222) or (CP000802_1_2223) or (CP000802_1_3080) or (CP000802_1_1849) | -
triosephosphate isomerase | D-glyceraldehyde 3-phosphate ⇌ glycerone phosphate | cytosol | - | CP000802_1_4149 | -

Genes: CP000802_1_2914, CP000802_1_1646, CP000802_1_0806, CP000802_1_3826, CP000802_1_4629, CP000802_1_1796, CP000802_1_4145, CP000802_1_2222, CP000802_1_2223, CP000802_1_3080, CP000802_1_1849, CP000802_1_1855, CP000802_1_1494, CP000802_1_1236, CP000802_1_3413, CP000802_1_1298, CP000802_1_1660, CP000802_1_2514, CP000802_1_1297, CP000802_1_0719, CP000802_1_1749, CP000802_1_1941, CP000802_1_4264, CP000802_1_3081, CP000802_1_4149